One subsystem of 1499684.0 (lanl/friendlyNets), a genome-scale metabolic model of Clostridium jeddahitimonense: 6 reactions and 5 genes.
The model file names no subsystems; reactions are grouped by the subsystem or pathway that their identifiers have in BiGG, VMH, KEGG or MetaCyc, so a group may be only a fragment of its pathway.

- D-Lyxulose + ATP => D-Xylulose5-phosphate + ADP + H+ in the cytosol. ATP:D-xylulose 5-phosphotransferase (EC 2.7.1.17), encoded by WP_118638032.1.
- L-ribulose-5-phosphate <=> D-Xylulose5-phosphate in the cytosol. L-ribulose-5-phosphate 4-epimerase (EC 5.1.3.4), encoded by WP_107000582.1.
- D-Ribulose + ATP => ADP + H+ + D-Ribulose5-phosphate in the cytosol. ATP:D-ribulose 5-phosphotransferase (EC 2.7.1.16, 2.7.1.47), encoded by WP_270808737.1.
- L-Arabinose <=> L-Ribulose in the cytosol. L-Arabinose aldose-ketose-isomerase (EC 5.3.1.4), encoded by WP_270808736.1.
- ATP + L-Ribulose => ADP + H+ + L-ribulose-5-phosphate in the cytosol. ATP:L-ribulose 5-phosphotransferase (EC 2.7.1.16), encoded by WP_270808737.1.
- 2-keto-3-deoxygluconate + NAD <=> 2,5-Diketo-3-deoxy-D-gluconate + NADH + H+ in the cytosol. 2-Dehydro-3-deoxy-D-gluconate:NAD+ 5-oxidoreductase (EC 1.1.1.125, 1.1.1.127), encoded by WP_270808437.1.

Genes: WP_118638032.1, WP_107000582.1, WP_270808737.1, WP_270808736.1, WP_270808437.1

Subsystem: Pentose and glucuronate interconversions